SRR9219946.asm1 (Gibbons-Lab/2021_microbiome_course_data): Fatty Acid Degradation
Organism: an organism or community that the file does not name
7 reactions and 10 genes.
The model file names no subsystems; reactions are grouped by the subsystem or pathway that their identifiers have in BiGG, VMH, KEGG or MetaCyc, so a group may be only a fragment of its pathway.

reaction | equation | compartment | EC | gene rule | PMID
Acyl-CoA dehydrogenase (butanoyl-CoA) | Crotonoyl-CoA + H+ + NADH -> Butanoyl-CoA + NAD+ | cytosol | 1.3.1.44, 1.3.1.9, 1.3.99.2 | k141_148_206 | -
Acyl-CoA dehydrogenase (hexanoyl-CoA) | H+ + Trans-Hex-2-enoyl-CoA + NADH <-> Hexanoyl-CoA (n-C6:0CoA) + NAD+ | cytosol | 1.3.1.44 | k141_148_206 or k141_211_131 | -
Acyl-CoA dehydrogenase (octanoyl-CoA) | NAD+ + Octanoyl-CoA (n-C8:0CoA) <-> H+ + NADH + Trans-Oct-2-enoyl-CoA | cytosol | 1.3.99.3 | k141_148_206 or k141_211_131 | -
Fatty acid  CoA ligase  tetradecanoate | ATP + CoA + Tetradecanoate (n-C14:0) -> AMP + Diphosphate + Tetradecanoyl-CoA (n-C14:0CoA) | cytosol | - | k141_111_109 or k141_60_193 or k141_60_370 or k141_60_91 or k141_66_183 | -
Acyl-CoA dehydrogenase (tetradecanoyl-CoA) | NAD+ + Tetradecanoyl-CoA (n-C14:0CoA) <-> H+ + NADH + Trans-Tetradec-2-enoyl-CoA | cytosol | 1.3.99.3 | k141_148_206 or k141_211_131 | -
3 hydroxyacyl CoA dehydratase  3 hydroxybutanoyl CoA | (S)-3-Hydroxybutanoyl-CoA <-> (R)-3-Hydroxybutyryl-CoA | cytosol | - | k141_111_90 or k141_152_5 | -
R hydroxy acyl CoA thioesterase  C40 | (R)-3-Hydroxybutyryl-CoA + H2O -> (R)-3-Hydroxybutanoate + CoA + H+ | cytosol | - | k141_203_41 | -